mCADRE_iMiceBrain (BaloniLab/iMiceBrain): Glyoxylate and dicarboxylate metabolism
Organism: Mus musculus
10 reactions and 27 genes.

1. Glycolate dehydrogenase (NADP) (GLYCLTDy), EC 1.1.1.79
   H+ + NADPH + Glyoxylate → NADP+ + Glycolate  (cytoplasm)
   Genes: Grhpr
   Rhea 10992, 10993; KEGG R00465; MetaNetX MNXR100332

2. Glycolate dehydrogenase (NADP), mitochondrial (GLYCLTDym), EC 1.1.1.79
   H+ + NADPH + Glyoxylate → NADP+ + Glycolate  (mitochondrion)
   Rhea 10992, 10993; KEGG R00465; MetaNetX MNXR100332

3. Hydroxypyruvate decarboxylase, mitochondria (HPYRDCm), EC 4.1.1.40
   H+ + 3-Hydroxypyruvate → CO2 + Glycolaldehyde  (mitochondrion)
   Rhea 20561, 20562; KEGG R01393; MetaNetX MNXR100700

4. Glycolaldehyde dehydrogenase, mitochondrial (GCALDDm), EC 1.2.1.21
   H2O + NAD+ + Glycolaldehyde → 2 H+ + NADH + Glycolate  (mitochondrion)
   Genes: Aldh6a1 or Aldh5a1 or Aldh4a1 or Aldh18a1 or Aldh2 or Aldh1b1
   Rhea 20001, 20002; KEGG R01333; MetaNetX MNXR100060

5. Hydroxypyruvate Reductase (NADH) (HPYRR2x_1)
   3 H+ + NADH + 2 3-Hydroxypyruvate → NAD+ + 2 (S)-Glycerate  (cytoplasm)
   Genes: Ldhc or Ldhd or Ldhb or Ldhal6b or Ldha or (Ldhb and Ldha)

6. Hydroxypyruvate reductase (NADPH) (HPYRRy), EC 1.1.1.79, 1.1.1.81
   H+ + NADPH + 3-Hydroxypyruvate → NADP+ + D-Glycerate  (cytoplasm)
   Genes: Grhpr
   Rhea 18657, 18658; KEGG R01392; MetaNetX MNXR100336

7. Ketohexokinase (D-xylulose) (KHK2)
   ATP + D-Xylulose → ADP + H+ + D-Xylulose 1-Phosphate  (cytoplasm)
   Genes: Khk
   MetaNetX MNXR100937

8. D-Fructose 1-phosphate D-glyceraldehyde-3-phosphate-lyase (FBA4), EC 4.1.2.19
   D-Xylulose 1-Phosphate ⇌ Dihydroxyacetone Phosphate + Glycolaldehyde  (cytoplasm)
   Genes: Aldoa or Aldob or Aldoc
   KEGG R01785; MetaNetX MNXR99462

9. Glycolaldehyde dehydrogenase (GCALDD), EC 1.2.1.21
   H2O + NAD+ + Glycolaldehyde → 2 H+ + NADH + Glycolate  (cytoplasm)
   Genes: Aldh3a1 or Aldh9a1 or Aldh1a2 or Aldh3a2 or Aldh3b3 or Aldh3b2 or Aldh3b1 or Aldh1a1 or Aldh7a1 or Aldh1a3
   Rhea 20001, 20002; KEGG R01333; MetaNetX MNXR100060

10. Glyoxylate oxidase (GLXO1)
   H2O + NAD+ + Glyoxylate → 2 H+ + NADH + Oxalate  (cytoplasm)
   Genes: Ldha or Uevld or (Ldhb and Ldha) or Ldhd or Ldhal6b or Ldhb or Ldhc
   MetaNetX MNXR100304